ijo1366_netrxn_irreversible2 (dmccloskey/SBaaS): Exchange and demand reactions
Organism: Escherichia coli str. K-12 substr. MG1655
28 reactions.

Boundary reactions, cytoplasm, leaves the system: p-Cresol; 5'-deoxyribose; S-Adenosyl-4-methylthio-2-oxobutanoate; (2R,4S)-2-methyl-2,3,3,4-tetrahydroxytetrahydrofuran.
Boundary reactions, extracellular, leaves the system: 5-Methylthio-D-ribose; Acetate; CO2; H+; H2O; Methanol; carbon monoxide; Calcium; Cob(I)alamin; Chloride; Co2+; Cu2+; Fe2+; D-Glucose; potassium; magnesium; Mn2+; Molybdate; Ammonium; nickel; O2; Phosphate; Sulfate; Zinc.